AGORA2 Streptococcus agalactiae CCUG 49086: Drug metabolism
Organism: Streptococcus agalactiae CCUG 49086
171 reactions and 2 genes.

1. 1-hydroxy S-ibuprofen beta-glucuronidase
   1-hydroxy S-ibuprofen-glucuronide + H2O -> 1-hydroxy S-ibuprofen + D-glucuronate + H+  (cytosol)
   Genes: 1105270.3.506_56.peg

2. 1-OH-midazolam-glucuronide beta-glucuronidase
   1-OH-midazolam-glucuronide + H2O -> 1-OH-midazolam + D-glucuronate  (cytosol)
   Genes: 1105270.3.506_56.peg

3. 2-hydroxy-atorvastatin-acyl-glucuronide beta-glucuronidase
   2-hydroxy-atorvastatin-acyl-glucuronide + H2O -> 2-hydroxy-atorvastatin-acid / ortho-hydroxy-atorvastatin acid + D-glucuronate + H+  (cytosol)
   Genes: 1105270.3.506_56.peg

4. 2-hydroxy-atorvastatin-lactone-glucuronide beta-glucuronidase
   2-hydroxy-atorvastatin-lactone-glucuronide + H2O -> 2-hydroxy-atorvastatin-lactone / ortho-hydroxy-atorvastatin lactone + D-glucuronate  (cytosol)
   Genes: 1105270.3.506_56.peg

5. 2-hydroxy-S-ibuprofen beta-glucuronidase
   2-hydroxy S-ibuprofen-glucuronide + H2O -> 2-hydroxy-S-ibuprofen + D-glucuronate + H+  (cytosol)
   Genes: 1105270.3.506_56.peg

6. 2-Hydroxy Carbamazepine Glucuronide beta-glucuronidase
   2-Hydroxy Carbamazepine Glucuronide + H2O -> 2-Hydroxycarbamazepine + D-glucuronate  (cytosol)
   Genes: 1105270.3.506_56.peg

7. 2-Hydroxymetronidazole Glucuronide beta-glucuronidase
   2-Hydroxymetronidazole Glucuronide + H2O -> 2-Hydroxymetronidazole + D-glucuronate  (cytosol)
   Genes: 1105270.3.506_56.peg

8. 3-hydroxy S-ibuprofen beta-glucuronidase
   3-hydroxy S-ibuprofen-glucuronide + H2O -> 3-hydroxy S-ibuprofen + D-glucuronate + H+  (cytosol)
   Genes: 1105270.3.506_56.peg

9. 3-Hydroxy Carbamazepine Glucuronide beta-glucuronidase
   3-Hydroxy Carbamazepine Glucuronide + H2O -> 3-Hydroxycarbamazepine + D-glucuronate  (cytosol)
   Genes: 1105270.3.506_56.peg

10. 3-Hydroxydesloratadine Glucuronide beta-glucuronidase
   3-Hydroxydesloratadine Glucuronide + H2O -> 3-Hydroxydesloratadine + D-glucuronate  (cytosol)
   Genes: 1105270.3.506_56.peg

11. 3-Hydroxy N-Desethylamiodarone Glucuronide (3-Hydroxy_MDEA_Glc) (M15) beta-glucuronidase
   3-Hydroxy N-Desethylamiodarone Glucuronide (3-Hydroxy_MDEA_Glc) (M15) + H2O -> 3-Hydroxy N-Desethylamiodarone (3-Hydroxy_MDEA) (M8) + D-glucuronate  (cytosol)
   Genes: 1105270.3.506_56.peg

12. 3-Hydroxymorphinan O-Glucuronide beta-glucuronidase
   3-Hydroxymorphinan O-Glucuronide + H2O -> 3-Hydroxymorphinan + D-glucuronate  (cytosol)
   Genes: 1105270.3.506_56.peg

13. 4-Dehydroxytempol 1-O-Glucuronide beta-glucuronidase
   4-Dehydroxytempol 1-O-Glucuronide + H2O -> 4-Dehydroxytempol + D-glucuronate + H+  (cytosol)
   Genes: 1105270.3.506_56.peg

14. 4-OH-midazolam-glucuronide beta-glucuronidase
   4-OH-midazolam-glucuronide + H2O -> 4-OH-midazolam + D-glucuronate  (cytosol)
   Genes: 1105270.3.506_56.peg

15. 4-Hydroxydiclofenac Glucuronide beta-glucuronidase
   4-Hydroxydiclofenac Glucuronide + H2O -> 4-Hydroxydiclofenac + D-glucuronate + H+  (cytosol)
   Genes: 1105270.3.506_56.peg

16. 4-Hydroxybenzyl Ketoprofen Glucuronide beta-glucuronidase
   4-Hydroxybenzyl Ketoprofen Glucuronide + H2O -> 4-Hydroxybenzyl Ketoprofen + D-glucuronate + H+  (cytosol)
   Genes: 1105270.3.506_56.peg

17. 4-Hydroxy Levamisole Glucuronide beta-glucuronidase
   4-Hydroxy Levamisole Glucuronide + H2O -> 4-Hydroxy Levamisole (M1) + D-glucuronate  (cytosol)
   Genes: 1105270.3.506_56.peg

18. 4-Hydroxymethamphetamine Glucuronide beta-glucuronidase
   4-Hydroxymethamphetamine Glucuronide + H2O -> 4-Hydroxymethamphetamine + D-glucuronate + H+  (cytosol)
   Genes: 1105270.3.506_56.peg

19. 4-Hydroxypropranolol Glucuronide beta-glucuronidase
   4-Hydroxypropranolol Glucuronide + H2O -> 4-Hydroxypropanolol + D-glucuronate  (cytosol)
   Genes: 1105270.3.506_56.peg

20. 4-Hydroxy Triazolam Glucuronide beta-glucuronidase
   4-Hydroxy Triazolam Glucuronide + H2O -> 4-Hydroxytriazolam + D-glucuronate  (cytosol)
   Genes: 1105270.3.506_56.peg

21. 4-Hydroxyvoriconazole Glucuronide beta-glucuronidase
   4-Hydroxyvoriconazole Glucuronide + H2O -> 4-Hydroxyvoriconazole + D-glucuronate + H+  (cytosol)
   Genes: 1105270.3.506_56.peg

22. 5-hydroxy-fluvastatin-glucuronide beta-glucuronidase
   5-hydroxy-fluvastatin-glucuronide + H2O -> 5-hydroxy-fluvastatin + D-glucuronate  (cytosol)
   Genes: 1105270.3.506_56.peg

23. 5-Hydroxy-Sulfapyridine-O-Glucuronide beta-glucuronidase
   5-Hydroxy-Sulfapyridine-O-Glucuronide + H2O -> 5-Hydroxy-Sulfapyridine + D-glucuronate + H+  (cytosol)
   Genes: 1105270.3.506_56.peg

24. 6-beta-OH-gliclazide-glucuronide beta-glucuronidase
   6-beta-OH-gliclazide-glucuronide + H2O -> 6-beta-OH-gliclazide + D-glucuronate  (cytosol)
   Genes: 1105270.3.506_56.peg

25. 6-hydroxy-fluvastatin-glucuronide beta-glucuronidase
   6-hydroxy-fluvastatin-glucuronide + H2O -> 6-hydroxy-fluvastatin + D-glucuronate  (cytosol)
   Genes: 1105270.3.506_56.peg

26. 7-beta-OH-gliclazide beta-glucuronidase
   7-beta-OH-gliclazide-glucuronide + H2O -> 7-beta-OH-gliclazide + D-glucuronate  (cytosol)
   Genes: 1105270.3.506_56.peg

27. 7-hydroxy-Efavirenz Glucuronide beta-glucuronidase
   7-hydroxy-Efavirenz Glucuronide + H2O -> 7-hydroxy-Efavirenz + D-glucuronate + H+  (cytosol)
   Genes: 1105270.3.506_56.peg

28. 8 14-Dihydroxyefavirenz Glucuronide beta-glucuronidase
   8,14-Dihydroxyefavirenz Glucuronide + H2O -> 8,14-Dihydroxyefavirenz + D-glucuronate + H+  (cytosol)
   Genes: 1105270.3.506_56.peg

29. 8-hydroxy-Efavirenz Glucuronide beta-glucuronidase
   8-hydroxy-Efavirenz Glucuronide + H2O -> 8-hydroxy-Efavirenz + D-glucuronate + H+  (cytosol)
   Genes: 1105270.3.506_56.peg

30. Acetaminophen glucuronide beta-glucuronidase
   Acetaminophen glucuronide + H2O -> acetaminophen/ paracetamol + D-glucuronate  (cytosol)
   Genes: 1105270.3.506_56.peg

31. Acetaminophen Glucuronide beta-glucuronidase
   Acetaminophen Glucuronide + H2O -> acetaminophen/ paracetamol + D-glucuronate  (cytosol)
   Genes: 1105270.3.506_56.peg

32. Acetyl 4-Aminobenzoylglycine Glucuronide beta-glucuronidase
   Acetyl 4-Aminobenzoylglycine Glucuronide + H2O -> Acetyl 4-Aminobenzoylglycine + D-glucuronate  (cytosol)
   Genes: 1105270.3.506_56.peg

33. 4-Hydroxyalprazolam Glucuronide beta-glucuronidase
   4-Hydroxyalprazolam Glucuronide + H2O -> 4-Hydroxyalprazolam + D-glucuronate  (cytosol)
   Genes: 1105270.3.506_56.peg

34. Alpha-Hydroxyalprazolam Glucuronide beta-glucuronidase
   Alpha-Hydroxyalprazolam Glucuronide + H2O -> Alpha-Hydroxyalprazolam + D-glucuronate  (cytosol)
   Genes: 1105270.3.506_56.peg

35. Desmethylalfentanil Glucuronide (AM14 Glucuronide) beta-glucuronidase
   Desmethylalfentanil Glucuronide (AM14 Glucuronide) + H2O -> Desmethylalfentanil (AM14) + D-glucuronate + H+  (cytosol)
   Genes: 1105270.3.506_56.peg

36. AM1c-glucuronide (cyclosporine) beta-glucuronidase
   AM1c-glucuronide (cyclosporine) + H2O -> AM1c (cyclosporine) + D-glucuronate  (cytosol)
   Genes: 1105270.3.506_56.peg

37. N-(4-Hydroxyphenyl)Propanamide Glucuronide (AM5 Glucuronide) beta-glucuronidase
   N-(4-Hydroxyphenyl)Propanamide Glucuronide (AM5 Glucuronide) + H2O -> N-(4-Hydroxyphenyl)Propanamide (AM5) + D-glucuronate + H+  (cytosol)
   Genes: 1105270.3.506_56.peg

38. Desmethylnoralfentanil Glucuronide (AM6 Glucuronide) beta-glucuronidase
   Desmethylnoralfentanil Glucuronide (AM6 Glucuronide) + H2O -> Desmethylnoralfentanil (AM6) + D-glucuronate + H+  (cytosol)
   Genes: 1105270.3.506_56.peg

39. Carboxylamiodarone Glucuronide (M19) beta-glucuronidase
   Carboxylamiodarone Glucuronide (M19) + H2O -> Carboxylamiodarone (M12) + D-glucuronate + H+  (cytosol)
   Genes: 1105270.3.506_56.peg

40. Amiodarone Glucuronide (M16) beta-glucuronidase
   Amiodarone Glucuronide (M16) + H2O -> Amiodarone + D-glucuronate + H+  (cytosol)
   Genes: 1105270.3.506_56.peg

41. Amantadine M6 Glucuronide beta-glucuronidase
   Amantadine M6 Glucuronide + H2O -> Oxidation Product Of M3 M6 + D-glucuronate  (cytosol)
   Genes: 1105270.3.506_56.peg

42. 4-Aminobenzoylglycine Glucuronide beta-glucuronidase
   4-Aminobenzoylglycine Glucuronide + H2O -> 4-Aminobenzoylglycine + D-glucuronate  (cytosol)
   Genes: 1105270.3.506_56.peg

43. atorvastatin-acyl-glucuronide / G2 beta-glucuronidase
   atorvastatin-acyl-glucuronide / G2 -> atorvastatin-lactone + D-glucuronate  (cytosol)
   Genes: 1105270.3.506_56.peg

44. atorvastatin-ether-glucuronide -G1 beta-glucuronidase
   atorvastatin-ether-glucuronide -G1 + 2 H2O -> atorvastatin-acid + 2 D-glucuronate  (cytosol)
   Genes: 1105270.3.506_56.peg

45. atorvastatin-lactone-ether-glucuronide / G3 beta-glucuronidase
   atorvastatin-lactone-ether-glucuronide / G3 + H2O -> atorvastatin-lactone + D-glucuronate  (cytosol)
   Genes: 1105270.3.506_56.peg

46. Bis-(P-Hydroxy-Phenyl)-Pyridyl-2-Methane Glucuronide beta-glucuronidase
   Bis-(P-Hydroxy-Phenyl)-Pyridyl-2-Methane Glucuronide + H2O -> (Bis-(P-Hydroxyphenyl)-Pyridyl-2-Methane + D-glucuronate + H+  (cytosol)
   Genes: 1105270.3.506_56.peg

47. BILR M10 beta-glucuronidase
   BILR M10 + H2O -> BILR 355 + D-glucuronate + H+  (cytosol)
   Genes: 1105270.3.506_56.peg

48. BILR M12 beta-glucuronidase
   BILR M12 + H2O -> BILR M7 + D-glucuronate + H+  (cytosol)
   Genes: 1105270.3.506_56.peg

49. BILR M15 beta-glucuronidase
   BILR M15 + H2O -> BILR M14 + D-glucuronate + H+  (cytosol)
   Genes: 1105270.3.506_56.peg

50. BILR M16 beta-glucuronidase
   BILR M16 + H2O -> BILR 355 + D-glucuronate + H+  (cytosol)
   Genes: 1105270.3.506_56.peg

51. Bosentan Glucuronide beta-glucuronidase
   Bosentan Glucuronide + H2O -> Bosentan + D-glucuronate + H+  (cytosol)
   Genes: 1105270.3.506_56.peg

52. Benzoic Acid Glucuronide beta-glucuronidase
   Benzoic Acid Glucuronide + H2O -> benzoate + D-glucuronate + H+  (cytosol)
   Genes: 1105270.3.506_56.peg

53. S-carboxy ibuprofen beta-glucuronidase
   S-carboxy ibuprofen glucuronide + H2O -> S-carboxy ibuprofen + D-glucuronate + H+  (cytosol)
   Genes: 1105270.3.506_56.peg

54. Carbamazepine Glucuronide beta-glucuronidase
   Carbamazepine Glucuronide + H2O -> Carbamazepine + D-glucuronate  (cytosol)
   Genes: 1105270.3.506_56.peg

55. CD6168 Glucuronide beta-glucuronidase
   CD6168 Glucuronide + H2O -> CD6168 + D-glucuronate + 2 H+  (cytosol)
   Genes: 1105270.3.506_56.peg

56. Chloramphenicol 3-Glucuronide beta-glucuronidase
   Chloramphenicol 3-Glucuronide + H2O -> Chloramphenicol + D-glucuronate  (cytosol)
   Genes: 1105270.3.506_56.peg

57. Carboxycelecoxib Glucuronide beta-glucuronidase
   Carboxycelecoxib Glucuronide + H2O -> Carboxycelecoxib + D-glucuronate + H+  (cytosol)
   Genes: 1105270.3.506_56.peg

58. Celecoxib Glucuronide beta-glucuronidase
   Celecoxib Glucuronide + H2O -> Celecoxib + D-glucuronate  (cytosol)
   Genes: 1105270.3.506_56.peg

59. Clopidogrel Acyl-Beta-D-Glucuronide beta-glucuronidase
   Clopidogrel Acyl-Beta-D-Glucuronide + H2O -> Clopidogrel Carboxylic Acid + D-glucuronate  (cytosol)
   Genes: 1105270.3.506_56.peg

60. cerivastatin-M1-glucuronide beta-glucuronidase
   cerivastatin-M1-glucuronide + H2O -> cerivastatin-M1 + D-glucuronate  (cytosol)
   Genes: 1105270.3.506_56.peg

61. cerivastatin-M23-glucuronide beta-glucuronidase
   cerivastatin-M23-glucuronide + H2O -> cerivastatin-M23 + D-glucuronate  (cytosol)
   Genes: 1105270.3.506_56.peg

62. Deaminated Amiodarone Glucuronide (M14) beta-glucuronidase
   Deaminated Amiodarone Glucuronide (M14) + H2O -> Deaminated Amiodarone (M5) + D-glucuronate  (cytosol)
   Genes: 1105270.3.506_56.peg

63. Diclofenac Acyl Glucuronide beta-glucuronidase
   Diclofenac Acyl Glucuronide + H2O -> Diclofenac + D-glucuronate + H+  (cytosol)
   Genes: 1105270.3.506_56.peg

64. Di-N-Desethylamiodarone Glucuronide Conjugate (DDEA_Glc) beta-glucuronidase
   Di-N-Desethylamiodarone Glucuronide Conjugate (DDEA_Glc) + H2O -> Di-N-Desethylamiodarone (DDEA) + D-glucuronate  (cytosol)
   Genes: 1105270.3.506_56.peg

65. Desmethylastemozole Glucuronide beta-glucuronidase
   Desmethylastemozole Glucuronide + H2O -> Desmethylastemizole + D-glucuronate  (cytosol)
   Genes: 1105270.3.506_56.peg

66. Cytidine Deaminase (Gemcitabine)
   Gemcitabine + H2O + H+ -> 2,2-Difluorodeoxyuridine + Ammonium  (cytosol)
   Genes: 1105270.3.940.peg

67. Digoxin 16-Glucuronide beta-glucuronidase
   Digoxin 16-Glucuronide + H2O -> Digoxin + D-glucuronate + H+  (cytosol)
   Genes: 1105270.3.506_56.peg

68. Deleobuvir Glucuronide beta-glucuronidase
   Deleobuvir Glucuronide + H2O -> Deleobuvir + D-glucuronate + 2 H+  (cytosol)
   Genes: 1105270.3.506_56.peg

69. Donepezil Metabolite M11 beta-glucuronidase
   Donepezil Metabolite M11 + H2O -> 6-O-Desmethyldonepezil + D-glucuronate  (cytosol)
   Genes: 1105270.3.506_56.peg

70. Donepezil Metabolite M12 beta-glucuronidase
   Donepezil Metabolite M12 + H2O -> 5-O-Desmethyl Donepezil + D-glucuronate  (cytosol)
   Genes: 1105270.3.506_56.peg

71. Donepezil Metabolite M13 beta-glucuronidase
   Donepezil Metabolite M13 + H2O -> Donepezil Metabolite M9 + D-glucuronate  (cytosol)
   Genes: 1105270.3.506_56.peg

72. Donepezil Metabolite M14 beta-glucuronidase
   Donepezil Metabolite M14 + H2O -> Donepezil Metabolite M9 + D-glucuronate  (cytosol)
   Genes: 1105270.3.506_56.peg

73. Etravarine Dihydroxylated Glucuronide beta-glucuronidase
   Etravarine Dihydroxylated Glucuronide + H2O -> Etravarine Dihydroxylated (M4, M5, M6) + D-glucuronate + H+  (cytosol)
   Genes: 1105270.3.506_56.peg

74. Dihydroxyvoriconazole Glucuronide beta-glucuronidase
   Dihydroxyvoriconazole Glucuronide + H2O -> Dihydroxyvoriconazole + D-glucuronate + H+  (cytosol)
   Genes: 1105270.3.506_56.peg

75. Dextrorphan O-Glucuronide beta-glucuronidase
   Dextrorphan O-Glucuronide + H2O -> Dextrorphan + D-glucuronate + H+  (cytosol)
   Genes: 1105270.3.506_56.peg

76. Efavirenz Glucuronide beta-glucuronidase
   Efavirenz Glucuronide + H2O -> Efavirenz + D-glucuronate + H+  (cytosol)
   Genes: 1105270.3.506_56.peg

77. Eltrombopag Glucuronide (M2) beta-glucuronidase
   Eltrombopag Glucuronide (M2) + H2O -> Eltrombopag + D-glucuronate + H+  (cytosol)
   Genes: 1105270.3.506_56.peg

78. Eltrombopag M4 (Glucuronide Conjugate) beta-glucuronidase
   Eltrombopag M4 (Glucuronide Conjugate) + H2O -> D-glucuronate + H+ + Sb_Y (Intermediate Of M4)  (cytosol)
   Genes: 1105270.3.506_56.peg

79. Estradiol-17-glucuronide beta-glucuronidase
   17beta-estradiol 3-glucosiduronic acid + H2O -> Estradiol c + D-glucuronate + H+  (cytosol)
   Genes: 1105270.3.506_56.peg

80. Estriol-16-glucuronide beta-glucuronidase
   16-Glucuronide-estriol + H2O -> Estriol c + D-glucuronate + H+  (cytosol)
   Genes: 1105270.3.506_56.peg

81. Estrone-3-glucuronide beta-glucuronidase
   estrone 3-glucosiduronic acid + H2O -> Estrone cytosol + D-glucuronate + H+  (cytosol)
   Genes: 1105270.3.506_56.peg

82. Ezetimibe Glucuronide beta-glucuronidase
   Ezetimibe Glucuronide + H2O -> Ezetimibe + D-glucuronate  (cytosol)
   Genes: 1105270.3.506_56.peg

83. fluvstatin-glucuronide beta-glucuronidase
   fluvstatin-glucuronide + H2O -> fluvastatin + D-glucuronate  (cytosol)
   Genes: 1105270.3.506_56.peg

84. des-isopropyl-dihydro-fluvastatin-tetranor-glucuronide beta-glucuronidase
   des-isopropyl-dihydro-fluvastatin-tetranor-glucuronide + H2O -> des-isopropyl-dihydro-fluvastatin-tetranor + D-glucuronate  (cytosol)
   Genes: 1105270.3.506_56.peg

85. Galantamine Glucuronide beta-glucuronidase
   Galantamine Glucuronide + H2O -> D-glucuronate + Galantamine  (cytosol)
   Genes: 1105270.3.506_56.peg

86. Gemfibrozil 1-O-Beta-Glucuronide beta-glucuronidase
   Gemfibrozil 1-O-Beta-Glucuronide + H2O -> D-glucuronate + Gemfibrozil + H+  (cytosol)
   Genes: 1105270.3.506_56.peg

87. M3 Glucuronide beta-glucuronidase
   M3 Glucuronide + H2O -> D-glucuronate + Gemfibrozil M3 (Benzoic Acid Metabolite) + H+  (cytosol)
   Genes: 1105270.3.506_56.peg

88. M2 Glucuronide beta-glucuronidase
   M2 Glucuronide + H2O -> D-glucuronate + Gemfibrozil M2 (Benzyl Alcohol Metabolite) + H+  (cytosol)
   Genes: 1105270.3.506_56.peg

89. M1 Glucuronide beta-glucuronidase
   M1 Glucuronide + H2O -> D-glucuronate + Gemfibrozil M1 (4-Ring Hydroxylated Metabolite) + H+  (cytosol)
   Genes: 1105270.3.506_56.peg

90. glucuronide-thiomethyl-acetaminophen conjugate beta-glucuronidase
   glucuronide-thiomethyl-acetaminophen conjugate + H2O -> D-glucuronate + thiomethyl-conjugate-acetaminophen  (cytosol)
   Genes: 1105270.3.506_56.peg

91. Hesperetin 3 7-Diglucuronide beta-glucuronidase
   H2O + Hesperetin 3,7-Diglucuronide -> D-glucuronate + Hesperetin 7-O-Glucuronide (Aglycone Of Hesperidin)  (cytosol)
   Genes: 1105270.3.506_56.peg

92. Hesperetin 7-O-Glucuronide (Aglycone Of Hesperidin) beta-glucuronidase
   H2O + Hesperetin 7-O-Glucuronide (Aglycone Of Hesperidin) -> D-glucuronate + Hesperetin  (cytosol)
   Genes: 1105270.3.506_56.peg

93. Hesperetin 3 7-Diglucuronide beta-glucuronidase
   H2O + Hesperetin 3,7-Diglucuronide -> D-glucuronate + Hesperetin 3-O-Glucuronide (Aglycone Of Hesperidin)  (cytosol)
   Genes: 1105270.3.506_56.peg

94. Hesperetin 3-O-Glucuronide (Aglycone Of Hesperidin) beta-glucuronidase
   H2O + Hesperetin 3-O-Glucuronide (Aglycone Of Hesperidin) -> D-glucuronate + Hesperetin  (cytosol)
   Genes: 1105270.3.506_56.peg

95. Hesperetin 3-O-Glucuronide 7-Sulfate beta-glucuronidase
   H2O + Hesperetin 3-O-Glucuronide 7-Sulfate -> D-glucuronate + H+ + Hesperetin 7-O-Sulfate  (cytosol)
   Genes: 1105270.3.506_56.peg

96. Hesperetin 7-O-Glucuronide 3-Sulfate beta-glucuronidase
   H2O + Hesperetin 7-O-Glucuronide 3-Sulfate -> D-glucuronate + H+ + Hesperetin 3-O-Sulfate  (cytosol)
   Genes: 1105270.3.506_56.peg

97. ibuprofen acyl glucuronide beta-glucuronidase
   H2O + ibuprofen acyl glucuronide -> D-glucuronate + H+ + ibuprofen-S  (cytosol)
   Genes: 1105270.3.506_56.peg

98. Indomethacin Glucuronide beta-glucuronidase
   H2O + Indomethacin Glucuronide -> D-glucuronate + H+ + Indomethacin  (cytosol)
   Genes: 1105270.3.506_56.peg

99. Indanyl Glucuronide M1 beta-glucuronidase
   H2O + Indanyl Glucuronide M1 -> D-glucuronate + H+ + Indinavir  (cytosol)
   Genes: 1105270.3.506_56.peg

100. Isosorbide 5-Mononitrate 2-Beta-D-Glucuronide beta-glucuronidase
   H2O + Isosorbide 5-Mononitrate 2-Beta-D-Glucuronide -> D-glucuronate + Isosorbide 5-Mononitrate  (cytosol)
   Genes: 1105270.3.506_56.peg

101. Ketoprofen Glucuronide beta-glucuronidase
   H2O + Ketoprofen Glucuronide -> D-glucuronate + H+ + Ketoprofen (2-(3-Benzoylphenyl)Propionic Acid)  (cytosol)
   Genes: 1105270.3.506_56.peg

102. Losartan-N1-glucuronide beta-glucuronidase
   H2O + Losartan-N1-glucuronide -> D-glucuronate + H+ + Losartan  (cytosol)
   Genes: 1105270.3.506_56.peg

103. Losartan-M4 (glucuronide derivative) beta-glucuronidase
   H2O + Losartan-M4 (glucuronide derivative) -> D-glucuronate + H+ + Losartan-E3174/ losartan-M6  (cytosol)
   Genes: 1105270.3.506_56.peg

104. Losartan-N2-glucuronide / Losartan-M7 beta-glucuronidase
   H2O + Losartan-N2-glucuronide / Losartan-M7 -> D-glucuronate + H+ + Losartan  (cytosol)
   Genes: 1105270.3.506_56.peg

105. Midazolam-glucuronide beta-glucuronidase
   H2O + Midazolam-Glucuronide -> D-glucuronate + H+ + Midazolam  (cytosol)
   Genes: 1105270.3.506_56.peg

106. Midazolam Glucuronide beta-glucuronidase
   H2O + Midazolam Glucuronide -> D-glucuronate + Midazolam  (cytosol)
   Genes: 1105270.3.506_56.peg

107. Misonidazole Glucuronide beta-glucuronidase
   H2O + Misonidazole Glucuronide -> D-glucuronate + Misonidazole  (cytosol)
   Genes: 1105270.3.506_56.peg

108. Morphine 3-Glucuronide beta-glucuronidase
   H2O + Morphine 3-Glucuronide -> D-glucuronate + H+ + Morphine  (cytosol)
   Genes: 1105270.3.506_56.peg

109. Morphine 6-Glucuronide beta-glucuronidase
   H2O + Morphine 6-Glucuronide -> D-glucuronate + H+ + Morphine  (cytosol)
   Genes: 1105270.3.506_56.peg

110. Metronidazole Beta-D-Glucuronide beta-glucuronidase
   H2O + Metronidazole Beta-D-Glucuronide -> D-glucuronate + Metronidazole  (cytosol)
   Genes: 1105270.3.506_56.peg

111. Nisoldipine (M5) Glucuronide beta-glucuronidase
   H2O + Nisoldipine (M5) Glucuronide -> D-glucuronate + H+ + Nisoldipine (M5)  (cytosol)
   Genes: 1105270.3.506_56.peg

112. Norverapamil Glucuronide beta-glucuronidase
   H2O + H+ + Norverapamil Glucuronide -> D-glucuronate + Norverapamil  (cytosol)
   Genes: 1105270.3.506_56.peg

113. N-Hydroxylated Phenacetin Glucuronide beta-glucuronidase
   N-Hydroxylated Phenacetin Glucuronide + H2O -> N-Hydroxylated Phenacetin + D-glucuronate  (cytosol)
   Genes: 1105270.3.506_56.peg

114. O-Desmethylepigalantamine Glucuronide beta-glucuronidase
   H2O + O-Desmethylepigalantamine Glucuronide -> D-glucuronate + O-Desmethylepigalantamine  (cytosol)
   Genes: 1105270.3.506_56.peg

115. O-Desmethylgalantamine Glucuronide beta-glucuronidase
   H2O + O-Desmethylgalantamine Glucuronide -> D-glucuronate + O-Desmethylgalantamine  (cytosol)
   Genes: 1105270.3.506_56.peg

116. Etravarine Monohydroxylated Glucuronide (M7) beta-glucuronidase
   H2O + Etravarine Monohydroxylated Glucuronide (M7) -> D-glucuronate + H+ + Etravarine Monohydroxylated (M1, M2, M3)  (cytosol)
   Genes: 1105270.3.506_56.peg

117. Phenobarbital O-Glucuronide beta-glucuronidase
   H2O + Phenobarbital O-Glucuronide -> D-glucuronate + P-Hydroxyphenobarbital  (cytosol)
   Genes: 1105270.3.506_56.peg

118. 3-(3-Hydroxyphenyl)Propionate Glucuronide beta-glucuronidase
   H2O + 3-(3-Hydroxyphenyl)Propionate Glucuronide -> D-glucuronate + p-hydroxyphenylpropionic acid  (cytosol)
   Genes: 1105270.3.506_56.peg

119. Phenacetin Glucuronide beta-glucuronidase
   H2O + Phenacetin Glucuronide -> N-Hydroxylated Phenacetin + D-glucuronate  (cytosol)
   Genes: 1105270.3.506_56.peg

120. Probenecid Acyl Beta-D-Glucuronide beta-glucuronidase
   H2O + Probenecid Acyl Beta-D-Glucuronide -> D-glucuronate + H+ + Probenecid  (cytosol)
   Genes: 1105270.3.506_56.peg

121. Prontosil Glucuronide beta-glucuronidase
   H2O + Prontosil Glucuronide -> D-glucuronate + Prontosil  (cytosol)
   Genes: 1105270.3.506_56.peg

122. Propranolol Glucuronide beta-glucuronidase
   H2O + Propranolol Glucuronide -> D-glucuronate + Propranolol  (cytosol)
   Genes: 1105270.3.506_56.peg

123. Paroxetine Mii Glucuronide beta-glucuronidase
   H2O + Paroxetine Mii Glucuronide -> D-glucuronate + H+ + Paroxetine Mii  (cytosol)
   Genes: 1105270.3.506_56.peg

124. Paroxetine Mi Glucuronide beta-glucuronidase
   H2O + Paroxetine Mi Glucuronide -> D-glucuronate + H+ + Paroxetine Mi  (cytosol)
   Genes: 1105270.3.506_56.peg

125. pitavastatin-glucuronide beta-glucuronidase
   2 H2O + pitavastatin-glucuronide -> 2 D-glucuronate + 2 H+ + pitavastatin  (cytosol)
   Genes: 1105270.3.506_56.peg

126. pravastatin glucuronide beta-glucuronidase
   H2O + pravastatin glucuronide -> D-glucuronate + pravastatin  (cytosol)
   Genes: 1105270.3.506_56.peg

127. Lactam N-Glucuronide Of R406 beta-glucuronidase
   H2O + Lactam N-Glucuronide Of R406 -> D-glucuronate + H+ + R406  (cytosol)
   Genes: 1105270.3.506_56.peg

128. Glucuronide R529 beta-glucuronidase
   H2O + Glucuronide R529 -> D-glucuronate + H+ + R529  (cytosol)
   Genes: 1105270.3.506_56.peg

129. Regorafenib-glucuronide beta-glucuronidase
   H2O + regorafenib-N-ß-glucuronide -> D-glucuronate + H+ + Regorafenib  (cytosol)
   Genes: 1105270.3.506_56.peg

130. Repaglinide Acyl-Beta-D-Glucuronide beta-glucuronidase
   H2O + Repaglinide Acyl-Beta-D-Glucuronide -> D-glucuronate + H+ + Repaglinide  (cytosol)
   Genes: 1105270.3.506_56.peg

131. SKF 104557 Carbamyl Glucuronide beta-glucuronidase
   H2O + SKF 104557 Carbamyl Glucuronide -> CO2 + D-glucuronate + H+ + SKF 104557 (N-Despropyl Ropinirole)  (cytosol)
   Genes: 1105270.3.506_56.peg

132. SKF 96990 Glucuronide beta-glucuronidase
   H2O + SKF 96990 Glucuronide -> D-glucuronate + SKF 96990  (cytosol)
   Genes: 1105270.3.506_56.peg

133. SKF 89124 Glucuronide beta-glucuronidase
   H2O + SKF 89124 Glucuronide -> D-glucuronate + Hydroxy Ropinirole  (cytosol)
   Genes: 1105270.3.506_56.peg

134. rosuvastatin-glucuronide beta-glucuronidase
   2 H2O + rosuvastatin-glucuronide -> 2 D-glucuronate + 2 H+ + rosuvastatin  (cytosol)
   Genes: 1105270.3.506_56.peg

135. R-6-Hydroxywarfarin Glucuronate beta-glucuronidase
   R-6-Hydroxywarfarin Glucuronate + H2O -> R-6-Hydroxywarfarin + D-glucuronate + 2 H+  (cytosol)
   Genes: 1105270.3.506_56.peg

136. R-7-Hydroxy Warfarin Glucuronate beta-glucuronidase
   R-7-Hydroxy Warfarin Glucuronate + H2O -> R-7-Hydroxywarfarin + D-glucuronate + 2 H+  (cytosol)
   Genes: 1105270.3.506_56.peg

137. R-8-Hydroxywarfarin Glucuronate beta-glucuronidase
   R-8-Hydroxywarfarin Glucuronate + H2O -> R-8-Hydroxywarfarin + D-glucuronate + 2 H+  (cytosol)
   Genes: 1105270.3.506_56.peg

138. SCH 488128 beta-glucuronidase
   H2O + SCH 488128 -> Ezetimibe + D-glucuronate  (cytosol)
   Genes: 1105270.3.506_56.peg

139. SCH 57871 Glucuronide beta-glucuronidase
   H2O + SCH 57871 Glucuronide -> D-glucuronate + SCH 57871  (cytosol)
   Genes: 1105270.3.506_56.peg

140. Nw 1689 Acyl Glucuronide beta-glucuronidase
   H2O + Nw 1689 Acyl Glucuronide -> D-glucuronate + H+ + Nw 1689 (N-Dealkylated Safinamide)  (cytosol)
   Genes: 1105270.3.506_56.peg

141. Sulfathiazole Glucuronide beta-glucuronidase
   H2O + Sulfathiazole Glucuronide -> D-glucuronate + Sulfathiazole  (cytosol)
   Genes: 1105270.3.506_56.peg

142. simvastatin-acyl-glucuronide beta-glucuronidase
   H2O + simvastatin-acyl-glucuronide -> D-glucuronate + H+ + simvastatin dihydroxy acid form  (cytosol)
   Genes: 1105270.3.506_56.peg

143. 2-Sulfamoylacetylphenol Glucuronide beta-glucuronidase
   H2O + 2-Sulfamoylacetylphenol Glucuronide -> D-glucuronate + H+ + 2-Sulfamoylacetylphenol  (cytosol)
   Genes: 1105270.3.506_56.peg

144. SN38 glucuronide beta-glucuronidase
   H2O + SN38 glucuronide -> D-glucuronate + H+ + SN-38  (cytosol)
   Genes: 1105270.3.506_56.peg

145. Sulfinpyrazone Glucuronide beta-glucuronidase
   H2O + Sulfinpyrazone Glucuronide -> D-glucuronate + Sulfinpyrazone  (cytosol)
   Genes: 1105270.3.506_56.peg

146. Sulfinpyrazone Sulfone Glucuronide beta-glucuronidase
   H2O + Sulfinpyrazone Sulfone Glucuronide -> D-glucuronate + Sulfinpyrazone Sulfone  (cytosol)
   Genes: 1105270.3.506_56.peg

147. Sitagliptin M3 (Ether Glucuronide Conjugate Of A Hydroxylated Derivative) beta-glucuronidase
   H2O + Sitagliptin M3 (Ether Glucuronide Conjugate Of A Hydroxylated Derivative) -> D-glucuronate + Sitagliptin  (cytosol)
   Genes: 1105270.3.506_56.peg

148. Sitagliptin M4 (N-Carbomyl Glucuronide Conjugate) beta-glucuronidase
   H2O + H+ + Sitagliptin M4 (N-Carbomyl Glucuronide Conjugate) -> CO2 + D-glucuronate + Sitagliptin  (cytosol)
   Genes: 1105270.3.506_56.peg

149. S-4-Hydroxywarfarin Glucuronate beta-glucuronidase
   S-4-Hydroxywarfarin Glucuronate + H2O -> S-4-Hydroxywarfarin + D-glucuronate + 2 H+  (cytosol)
   Genes: 1105270.3.506_56.peg

150. S-6-Hydroxywarfarin Glucuronate beta-glucuronidase
   S-6-Hydroxywarfarin Glucuronate + H2O -> S-6-Hydroxywarfarin + D-glucuronate + 2 H+  (cytosol)
   Genes: 1105270.3.506_56.peg

151. N-(2-Methyl-3-Chlorophenyl)-Anthranilic Acid beta-glucuronidase
   H2O + N-(2-Methyl-3-Chlorophenyl)-Anthranilic Acid -> D-glucuronate + H+ + Tolfenamic Acid  (cytosol)
   Genes: 1105270.3.506_56.peg

152. Troglitazone Glucuronide beta-glucuronidase
   H2O + Troglitazone Glucuronide -> D-glucuronate + Troglitazone  (cytosol)
   Genes: 1105270.3.506_56.peg

153. N-(2-Hydroxymethyl-3-Chlorophenyl)-Anthranilic Acid beta-glucuronidase
   H2O + N-(2-Hydroxymethyl-3-Chlorophenyl)-Anthranilic Acid -> D-glucuronate + H+ + Tolfenamic Acid 2  (cytosol)
   Genes: 1105270.3.506_56.peg

154. N-(2-Hydroxymethyl-3-Chloro-4-Hydroxyphenyl)-Anthranilic Acid beta-glucuronidase
   H2O + N-(2-Hydroxymethyl-3-Chloro-4-Hydroxyphenyl)-Anthranilic Acid -> D-glucuronate + H+ + Tolfenamic Acid 2A  (cytosol)
   Genes: 1105270.3.506_56.peg

155. N-(2-Formyl-3-Chlorophenyl) Anthranilic Acid beta-glucuronidase
   H2O + N-(2-Formyl-3-Chlorophenyl) Anthranilic Acid -> D-glucuronate + H+ + Tolfenamic Acid 3  (cytosol)
   Genes: 1105270.3.506_56.peg

156. Tolfenamic Acid M4A beta-glucuronidase
   H2O + Tolfenamic Acid M4A -> D-glucuronate + H+ + Tolfenamic Acid 1A  (cytosol)
   Genes: 1105270.3.506_56.peg

157. N-(2-Methyl-3- Chloro-4-Hydroxyphenyl)-Anthranilic Acid beta-glucuronidase
   H2O + N-(2-Methyl-3- Chloro-4-Hydroxyphenyl)-Anthranilic Acid -> D-glucuronate + H+ + Tolfenamic Acid 1A  (cytosol)
   Genes: 1105270.3.506_56.peg

158. Tolfenamic Acid M5A beta-glucuronidase
   H2O + Tolfenamic Acid M5A -> D-glucuronate + Tolfenamic Acid 1B  (cytosol)
   Genes: 1105270.3.506_56.peg

159. Tolfenamic Acid M5B beta-glucuronidase
   H2O + Tolfenamic Acid M5B -> D-glucuronate + N-(2-Methyl-3-Chloro-5-Hydroxyphenyl)-Anthranilic Acid  (cytosol)
   Genes: 1105270.3.506_56.peg

160. N-(2-Methyl-3-Chloro-5-Hydroxyphenyl)-Anthranilic Acid beta-glucuronidase
   H2O + N-(2-Methyl-3-Chloro-5-Hydroxyphenyl)-Anthranilic Acid -> D-glucuronate + H+ + Tolfenamic Acid 1B  (cytosol)
   Genes: 1105270.3.506_56.peg

161. N-(2-Carboxy-3-Chlorophenyl)-Anthranilic Acid beta-glucuronidase
   H2O + N-(2-Carboxy-3-Chlorophenyl)-Anthranilic Acid -> D-glucuronate + H+ + Tolfenamic Acid 4  (cytosol)
   Genes: 1105270.3.506_56.peg

162. N-(2-Methyl-3-Chloro-4-Metoxyphenyl)-Anthranilic Acid beta-glucuronidase
   H2O + N-(2-Methyl-3-Chloro-4-Metoxyphenyl)-Anthranilic Acid -> D-glucuronate + H+ + Tolfenamic Acid 1X  (cytosol)
   Genes: 1105270.3.506_56.peg

163. Telmisartan Glucuronide beta-glucuronidase
   H2O + Telmisartan Glucuronide -> D-glucuronate + H+ + Telmisartan  (cytosol)
   Genes: 1105270.3.506_56.peg

164. Tolcapone N-Acetyl Amino Glucuronide beta-glucuronidase
   H2O + Tolcapone N-Acetyl Amino Glucuronide -> D-glucuronate + Tolcapone N-Acetyl Amino Metabolite  (cytosol)
   Genes: 1105270.3.506_56.peg

165. Tolcapone Amine Glucuronide beta-glucuronidase
   H2O + Tolcapone Amine Glucuronide -> D-glucuronate + Tolcapone Amine Derivative  (cytosol)
   Genes: 1105270.3.506_56.peg

166. Tolcapone 3-Beta-D-Glucuronide beta-glucuronidase
   H2O + Tolcapone 3-Beta-D-Glucuronide -> D-glucuronate + Tolcapone  (cytosol)
   Genes: 1105270.3.506_56.peg

167. Tempol 1-O-Glucuronide And 4-O-Glucoside beta-glucuronidase
   H2O + Tempol 1-O-Glucuronide And 4-O-Glucoside -> D-glucuronate + H+ + Tempol 4-O-Glucoside  (cytosol)
   Genes: 1105270.3.506_56.peg

168. Tempol 4-O-Glucuronide beta-glucuronidase
   H2O + Tempol 4-O-Glucuronide -> D-glucuronate + H+ + Tempol Hydroxylamine  (cytosol)
   Genes: 1105270.3.506_56.peg

169. thiomethyl-sulphoxide-acetaminophen-glucuronide beta-glucuronidase
   H2O + thiomethyl-sulphoxide-acetaminophen-glucuronide -> D-glucuronate + thiomethyl-sulphoxide-conjugate-acetaminophen  (cytosol)
   Genes: 1105270.3.506_56.peg

170. Eltrombopag M3 (Glucuronide Conjugate) beta-glucuronidase
   2 S-Adenosyl-L-homocysteine + Eltrombopag M3 (Glucuronide Conjugate) + 4 H+ + 2 NADH -> 2 S-Adenosyl-L-methionine + D-glucuronate + 2 NAD+ + Sb-611855 (Intermediate Of M3)  (cytosol)
   Genes: 1105270.3.506_56.peg

171. glucuronide-conjugate of 3-methoxy-acetaminophen beta-glucuronidase
   S-Adenosyl-L-methionine + glucuronide-conjugate of 3-methoxy-acetaminophen + H2O -> 3-methoxy-acetaminophen + S-Adenosyl-L-homocysteine + D-glucuronate + H+  (cytosol)
   Genes: 1105270.3.506_56.peg